EMBL GEMs Mesoflavibacter zeaxanthinifaciens DSM 18436: Histidine metabolism
Organism: Mesoflavibacter zeaxanthinifaciens DSM 18436
14 reactions and 12 genes.
The model file names no subsystems; reactions are grouped by the subsystem or pathway that their identifiers have in BiGG, VMH, KEGG or MetaCyc, so a group may be only a fragment of its pathway.

1. Phosphoribosylpyrophosphate synthetase (PRPPS), EC 2.7.6.1
   ATP + Alpha-D-Ribose 5-phosphate <=> AMP + H+ + 5-Phospho-alpha-D-ribose 1-diphosphate  (cytosol)
   Genes: WP_027879550.1

2. ATP phosphoribosyltransferase (ATPPRT), EC 2.4.2.17
   ATP + 5-Phospho-alpha-D-ribose 1-diphosphate => Diphosphate + 1-(5-Phosphoribosyl)-ATP  (cytosol)
   Genes: WP_027878977.1

3. Phosphoribosyl-ATP pyrophosphatase (PRATPP), EC 3.6.1.31
   H2O + 1-(5-Phosphoribosyl)-ATP => H+ + Diphosphate + 1-(5-Phosphoribosyl)-AMP  (cytosol)
   Genes: WP_027878978.1 or WP_027878984.1

4. Phosphoribosyl-AMP cyclohydrolase (PRAMPC), EC 3.5.4.19
   H2O + 1-(5-Phosphoribosyl)-AMP => 1-(5-Phosphoribosyl)-5-[(5-phosphoribosylamino)methylideneamino]imidazole-4-carboxamide  (cytosol)
   Genes: WP_027878978.1 or WP_027878984.1

5. 1-(5-phosphoribosyl)-5-[(5-phosphoribosylamino)methylideneamino)imidazole-4-carboxamide isomerase (PRMICI), EC 5.3.1.16
   1-(5-Phosphoribosyl)-5-[(5-phosphoribosylamino)methylideneamino]imidazole-4-carboxamide <=> 5-[(5-phospho-1-deoxyribulos-1-ylamino)methylideneamino]-1-(5-phosphoribosyl)imidazole-4-carboxamide  (cytosol)
   Genes: WP_027878982.1

6. Imidazole-glycerol-3-phosphate synthase (IG3PS), EC 4.1.3.-
   L-Glutamine + 5-[(5-phospho-1-deoxyribulos-1-ylamino)methylideneamino]-1-(5-phosphoribosyl)imidazole-4-carboxamide => 5-Amino-1-(5-Phospho-D-ribosyl)imidazole-4-carboxamide + D-erythro-1-(Imidazol-4-yl)glycerol 3-phosphate + L-Glutamate + H+  (cytosol)
   Genes: WP_027878983.1

7. Imidazoleglycerol-phosphate dehydratase (IGPDH), EC 4.2.1.19
   D-erythro-1-(Imidazol-4-yl)glycerol 3-phosphate => H2O + 3-(Imidazol-4-yl)-2-oxopropyl phosphate  (cytosol)
   Genes: WP_027878980.1

8. Histidinol-phosphate transaminase (HSTPT), EC 2.6.1.9
   L-Glutamate + 3-(Imidazol-4-yl)-2-oxopropyl phosphate => 2-Oxoglutarate + L-Histidinol phosphate  (cytosol)
   Genes: WP_027878979.1

9. Histidinol-phosphatase (HISTP), EC 3.1.3.15
   H2O + L-Histidinol phosphate => L-Histidinol + Phosphate  (cytosol)
   Genes: WP_027878980.1

10. Histidinol dehydrogenase (HISTD), EC 1.1.1.23
   H2O + L-Histidinol + 2 NAD+ => 3 H+ + L-Histidine + 2 NADH  (cytosol)
   Genes: WP_027878978.1

11. Histidase r (HISDr), EC 4.3.1.3
   L-Histidine => Ammonium + Urocanate  (cytosol)
   Genes: WP_027879078.1

12. Urocanase (URCN), EC 4.2.1.49
   H2O + Urocanate => 4-Imidazolone-5-propanoate  (cytosol)
   Genes: WP_027881130.1

13. Imidazolonepropionase (IZPN), EC 3.5.2.7
   H2O + 4-Imidazolone-5-propanoate => H+ + N-Formimidoyl-L-glutamate  (cytosol)
   Genes: WP_027878895.1

14. Formimidoylglutamase (FGLU), EC 3.5.3.8
   H+ + H2O + N-Formimidoyl-L-glutamate => L-Glutamate + Formamide  (cytosol)
   Genes: WP_027880537.1